One subsystem of AGORA2 Escherichia coli DEC6A, a genome-scale metabolic model of Escherichia coli DEC6A, version 2.01: 21 reactions and 23 genes.

- Acetyl-CoA + Butanoyl-CoA <=> 3-Oxohexanoyl-CoA + CoA in the cytosol. acetyl-CoA C-acyltransferase (butanoyl-CoA) (r) (EC 2.3.1.16), encoded by (ECDEC6A_RS04335 or WP_000438725.1 or ECDEC6A_RS11875 or ECDEC6A_RS12465 or WP_000531952.1) or (WP_000786547.1 or ECDEC6A_RS09640 or ECDEC6A_RS04335 or ECDEC6A_RS11875 or WP_064717533.1 or ECDEC6A_RS12465 or ECDEC6A_RS09625).
- Acetyl-CoA + Hexanoyl-CoA (n-C6:0CoA) <=> 3-Oxooctanoyl-CoA + CoA in the cytosol. acetyl-CoA C-acyltransferase (hexanoyl-CoA) (r) (EC 2.3.1.16), encoded by WP_000531952.1 or ECDEC6A_RS12465 or ECDEC6A_RS11875 or ECDEC6A_RS04335 or WP_000438725.1.
- Acetyl-CoA + Octanoyl-CoA (n-C8:0CoA) <=> 3-Oxodecanoyl-CoA + CoA in the cytosol. acetyl-CoA C-acyltransferase (octanoyl-CoA) (r) (EC 2.3.1.16), encoded by ECDEC6A_RS11875 or ECDEC6A_RS04335 or WP_000438725.1 or WP_000531952.1 or ECDEC6A_RS12465.
- Acetyl-CoA + Decanoyl-CoA (n-C10:0CoA) <=> 3-Oxododecanoyl-CoA + CoA in the cytosol. acetyl-CoA C-acyltransferase (decanoyl-CoA) (r) (EC 2.3.1.16), encoded by WP_000438725.1 or ECDEC6A_RS04335 or ECDEC6A_RS11875 or ECDEC6A_RS12465 or WP_000531952.1.
- Acetyl-CoA + Dodecanoyl-CoA (n-C12:0CoA) <=> 3-Oxotetradecanoyl-CoA + CoA in the cytosol. acetyl-CoA C-acyltransferase (dodecanoyl-CoA) (r) (EC 2.3.1.16), encoded by ECDEC6A_RS12465 or WP_000531952.1 or WP_000438725.1 or ECDEC6A_RS04335 or ECDEC6A_RS11875.
- Acetyl-CoA + Tetradecanoyl-CoA (n-C14:0CoA) <=> 3-oxopalmitoyl-CoA(4-) + CoA in the cytosol. acetyl-CoA C-acyltransferase (tetradecanoyl-CoA) (r) (EC 2.3.1.16), encoded by ECDEC6A_RS12465 or WP_000531952.1 or WP_000438725.1 or ECDEC6A_RS04335 or ECDEC6A_RS11875.
- H2O + O-Acylcarnitine <=> R total + L-Carnitine + H+ in the cytosol. O-Acylcarnitine acylhydrolase, encoded by ECDEC6A_RS20350 or WP_000815435.1.
- L-Carnitine + crotonobetainyl-CoA <=> L-Carnitinyl-CoA + crotonobetaine in the cytosol. crotonobetainyl-CoA: carnitine CoA transferase (EC 2.8.3.21), encoded by ECDEC6A_RS24285.
- gamma-butyrobetainyl-CoA + NAD+ <=> crotonobetainyl-CoA + H+ + NADH in the cytosol. Butyrobetainyl-CoA conversion to crotonobetainyl-CoA, no gene assigned.
- cis,cis-11,14-eicosadienoyl-CoA + H2O => CoA + Cis,Cis-11,14-Eicosadienoic Acid + H+ in the cytosol. Acylcoa Hydrolase, Cis, Cis-11, 14-Eicosadienoyl Coenzyme A, encoded by ECDEC6A_RS12810 or ECDEC6A_RS22145.
- (13Z,16Z)-Docosadi-13,16-enoyl-CoA + H2O <=> CoA + 13,16-Docosadienoic acid + 2 H+ in the cytosol. (13Z,16Z)-Docosadi-13,16-enoyl-CoA hydrolase, encoded by ECDEC6A_RS12810 or ECDEC6A_RS22145.
- H2O + Octanoyl-ACP (n-C8:0ACP) => acyl carrier protein + H+ + octanoate (n-C8:0) in the cytosol. fatty-acyl-ACP hydrolase (EC 3.1.2.21), encoded by ECDEC6A_RS12810 or ECDEC6A_RS22145.
- acyl carrier protein + Acetyl-CoA <=> Acetyl-ACP + CoA in the cytosol. Acetyl Coenzyme A Acp Transacylase (EC 2.3.1.38), encoded by ECDEC6A_RS18560 and ECDEC6A_RS18540.
- Decanoyl-ACP (n-C10:0ACP) + H2O <=> acyl carrier protein + caprate + H+ in the cytosol. fatty-acyl-ACP hydrolase, encoded by ECDEC6A_RS22145 or ECDEC6A_RS12810.
- acyl carrier protein + Malonyl-CoA <=> CoA + Malonyl-[acyl-carrier protein] in the cytosol. Malonyl Coenzyme A-Acp Transacylase (EC 2.3.1.85), encoded by ECDEC6A_RS18555.
- (S)-3-Hydroxyacyl-CoA + NAD+ <=> 3-Oxoacyl-CoA + H+ + NADH in the cytosol. (3S)-3-Hydroxyacyl-CoA:NAD+ oxidoreductase, encoded by ECDEC6A_RS11880 or ECDEC6A_RS04330.
- clupanodonyl CoA + H2O => clupanodonic acid + CoA + H+ in the cytosol. Palmitoyl Coenzyme A Hydrolase (EC 3.1.2.2), encoded by ECDEC6A_RS22145 or ECDEC6A_RS12810.
- 11Z,14Z,17Z-Eicosatrienoyl Coenzyme A + H2O => 11,14,17-Eicosatrienoic acid + CoA + H+ in the cytosol. Palmitoyl Coenzyme A Hydrolase (EC 3.1.2.2), encoded by ECDEC6A_RS22145 or ECDEC6A_RS12810.
- adrenyl coenzyme A + H2O => adrenic acid + CoA + H+ in the cytosol. Palmitoyl Coenzyme A Hydrolase (EC 3.1.2.2), encoded by ECDEC6A_RS22145 or ECDEC6A_RS12810.
- O2 + Palmitoyl-CoA (n-C16:0CoA) + All-trans-Retinol => Retinyl Palmitate + CoA + H2O in the cytosol. Palmitoyl-CoA:retinol O-acyltransferase, encoded by WP_000086722.1 or ECDEC6A_RS12095.
- H2O + leukotriene C4(2-) <=> L-glutamate + Leukotriene D4 in the cytosol. (5-Glutamyl)-Peptide:Amino-Acid 5-Glutamyltransferase Arachidonic Acid Metabolism (EC 3.4.19.14), encoded by WP_000568437.1 or WP_000513775.1.

Subsystem: Fatty acid oxidation